model_modified (SysBioChalmers/EnzymeConstrained_humanModels): Riboflavin metabolism
Organism: Homo sapiens
5 reactions and 9 genes.

reaction | equation | compartment | EC | gene rule | PMID
HMR_6509 | FAD + H2O → AMP + FMN + 2 H+ | cytosol | 3.6.1.9, 3.6.1.18 | ENPP1 | 11579996, 11946484, 1315502, 5636362, 8881717, 9211338
HMR_6507 | FMN + H2O → Pi + riboflavin | cytosol | 3.1.3.2 | ACP5 or ACP1 or PXYLP1 or ACP6 or ACP7 | 12623014, 14630025
HMR_6506 | ATP + riboflavin → ADP + FMN + H+ | cytosol | 2.7.1.26 | RFK | 12623014, 14630025
HMR_6508 | ATP + FMN + H+ → FAD + PPi | cytosol | 2.7.7.2 | FLAD1 | 16643857, 2157358, 6298797
HMR_6511 | FAD + H+ + NADPH → FADH2 + NADP+ | cytosol | 1.5.1.30 | BLVRB | 10620517

Genes: RFK, ACP5, ACP1, PXYLP1, ACP6, ACP7, FLAD1, ENPP1, BLVRB